GCA_006742065.1 (dienerlab/2026_strain_course): pyruvate fermentation to acetone
Organism: an organism or community that the file does not name
24 reactions and 3 genes.

reaction | equation | compartment | EC | gene rule | PMID
rxn00598_c0: Succinyl-CoA:acetyl-CoA C-acyltransferase | CoA + 3-Oxoadipyl-CoA → Acetyl-CoA + Succinyl-CoA | cytosol | 2.3.1.16, 2.3.1.9 | AP019716_1_414 | -
rxn00178_c0: Acetyl-CoA:acetyl-CoA C-acetyltransferase | 2 Acetyl-CoA ⇌ CoA + Acetoacetyl-CoA | cytosol | 2.3.1.16, 2.3.1.9 | AP019716_1_414 | -
rxn00990_c0: Acetoacetyl-CoA:acetate CoA-transferase | Acetate + Acetoacetyl-CoA ⇌ Acetyl-CoA + Acetoacetate | cytosol | 2.8.3.1, 2.8.3.8 | AP019716_1_1265 or AP019716_1_303 | -
rxn00676_c0: acetyl-CoA:propanoyl-CoA 2-C-acetyltransferase | Acetyl-CoA + Propionyl-CoA ⇌ CoA + 2-Methylacetoacetyl-CoA | cytosol | 2.3.1.16, 2.3.1.9 | AP019716_1_414 | -
rxn00874_c0: butanoyl-CoA:acetyl-CoA C-butanoyltransferase | Acetyl-CoA + Butyryl-CoA ⇌ CoA + 3-Oxohexanoyl-CoA | cytosol | 2.3.1.16, 2.3.1.9 | AP019716_1_414 | -
rxn02680_c0: Octanoyl-CoA:acetyl-CoA C-acyltransferase | Acetyl-CoA + Octanoyl-CoA ⇌ CoA + 3-Oxodecanoyl-CoA | cytosol | 2.3.1.16, 2.3.1.9 | AP019716_1_414 | -
rxn02804_c0: myristoyl-CoA:acetylCoA C-myristoyltransferase | Acetyl-CoA + Myristoyl-CoA ⇌ CoA + 3-Oxopalmitoyl-CoA | cytosol | 2.3.1.16, 2.3.1.9 | AP019716_1_414 | -
rxn03243_c0: Decanoyl-CoA:acetyl-CoA C-acyltransferase | Acetyl-CoA + Decanoyl-CoA ⇌ CoA + 3-Oxododecanoyl-CoA | cytosol | 2.3.1.16, 2.3.1.9 | AP019716_1_414 | -
rxn03248_c0: Hexanoyl-CoA:acetyl-CoA C-acyltransferase | Acetyl-CoA + Hexanoyl-CoA ⇌ CoA + 3-Oxooctanoyl-CoA | cytosol | 2.3.1.16, 2.3.1.9 | AP019716_1_414 | -
rxn03796_c0: rxn03796 | CoA + Benzoyl acetyl-CoA ⇌ H+ + Acetyl-CoA + Benzoyl-CoA | cytosol | 2.3.1.16, 2.3.1.9 | AP019716_1_414 | -
rxn05831_c0: Acyl-CoA:acetyl-CoA C-acyltransferase | Acetyl-CoA + Acyl-CoA ⇌ CoA + 3-Oxoacyl-CoA | cytosol | 2.3.1.16, 2.3.1.9 | AP019716_1_414 | -
rxn05938_c0: pyruvate ferredoxin oxidoreductase | H+ + CO2 + Acetyl-CoA + 2 Reducedferredoxin ⇌ Pyruvate + CoA + 2 Oxidizedferredoxin | cytosol | 1.2.7.1 | - | -
rxn10951_c0: PDH2 | 2 H+ + Pyruvate + CoA + FMN → CO2 + Acetyl-CoA + FMNH2 | cytosol | 1.2.7.1 | - | -
rxn06510_c0: Lauroyl-CoA:acetyl-CoA C-acyltransferase | Acetyl-CoA + Lauroyl-CoA ⇌ CoA + 3-Oxotetradecanoyl-CoA | cytosol | 2.3.1.16, 2.3.1.9 | AP019716_1_414 | -
rxn07681_c0: rxn07681 | Acetyl-CoA + OPC6-CoA ⇌ CoA + 3-Oxo-OPC8-CoA | cytosol | 2.3.1.16, 2.3.1.9 | AP019716_1_414 | -
rxn07685_c0: rxn07685 | Acetyl-CoA + OPC4-CoA ⇌ CoA + 3-Oxo-OPC6-CoA | cytosol | 2.3.1.16, 2.3.1.9 | AP019716_1_414 | -
rxn07689_c0: rxn07689 | Acetyl-CoA + (+)-7-Isojasmonic acid CoA ⇌ CoA + 3-Oxo-OPC4-CoA | cytosol | 2.3.1.16, 2.3.1.9 | AP019716_1_414 | -
rxn07727_c0: rxn07727 | Acetyl-CoA + (4Z,7Z,10Z,13Z,16Z,19Z)-Docosahexaenoyl-CoA ⇌ CoA + (6Z,9Z,12Z,15Z,18Z,21Z)-3-Oxotetracosahexa-6,9,12,15,18,21-enoyl-CoA | cytosol | 2.3.1.16, 2.3.1.9 | AP019716_1_414 | -
rxn07743_c0: rxn07743 | Acetyl-CoA + (4Z,7Z,10Z,13Z,16Z)-Docosapentaenoyl-CoA ⇌ CoA + (6Z,9Z,12Z,15Z,18Z)-3-Oxotetracosapenta-6,9,12,15,18-enoyl-CoA | cytosol | 2.3.1.16, 2.3.1.9 | AP019716_1_414 | -
rxn07880_c0: 7-methyl-3-oxo-6-octenoyl-CoA:acetyl-CoA C-acyltransferase | CoA + 7-Methyl-3-oxo-6-octenoyl-CoA ⇌ Acetyl-CoA + 5-Methylhex-4-enoyl-CoA | cytosol | 2.3.1.16, 2.3.1.9 | AP019716_1_414 | -
rxn07884_c0: 3-methylcrotonyl-CoA:acetyl-CoA C-acyltransferase | CoA + 5-Methyl-3-oxo-4-hexenoyl-CoA ⇌ H+ + Acetyl-CoA + Dimethylacryloyl-CoA | cytosol | 2.3.1.16, 2.3.1.9 | AP019716_1_414 | -
rxn05940_c0: 2-oxobutanoate:ferredoxin 2-oxidoreductase (CoA-propionylating) | CoA + 2-Oxobutyrate + 2 Oxidizedferredoxin → H+ + CO2 + Propionyl-CoA + 2 Reducedferredoxin | cytosol | 1.2.7.1 | - | -
rxn03288_c0: acetyl-CoA C-acyltransferase, putative / 3-ketoacyl-CoA thiolase, putative | CoA + 3alpha,7alpha-Dihydroxy-5beta-24-oxocholestanoyl-CoA → Propionyl-CoA + Chenodeoxyglycocholoyl-CoA | cytosol | 2.3.1.16, 2.3.1.9 | AP019716_1_414 | -
rxn08767_c0: 3-ketoacyl-CoA thiolase | CoA + 3-Oxostearoyl-CoA → H+ + Acetyl-CoA + Palmitoyl-CoA | cytosol | 2.3.1.16, 2.3.1.9 | AP019716_1_414 | -

Genes: AP019716_1_414, AP019716_1_1265, AP019716_1_303